De Novo Triacylglycerol Biosynthesis TG(15:0/18:4(6Z,9Z,12Z,15Z)/20:3(5Z,8Z,11Z)) (SMP0073704, PW074720)

Organism: Bos taurus
Category: Metabolic

Description:
A triglyceride (TG, triacylglycerol, TAG, or triacylglyceride) is an ester derived from glycerol and three fatty acids. Triglycerides are the main constituents of body fat in humans and other animals, as well as vegetable fat. They are also present in the blood to enable the bidirectional transference of adipose fat and blood glucose from the liver, and are a major component of human skin oils (Wikipedia). De novo biosynthesis of triglycerides is also known as the phosphatidic acid pathway, and it is mainly associated with the liver and adipose tissue. All membrane-localized enzymes are coloured dark green in the image. First, dihydroxyacetone phosphate (or glycerone phosphate) from glycolysis is used by the cytosolic enzyme glycerol-3-phosphate dehydrogenase [NAD(+)] to synthesize sn-glycerol 3-phosphate. Second, the mitochondrial outer membrane enzyme glycerol-3-phosphate acyltransferase esterifies an acyl-group to the sn-1 position of sn-glycerol 3-phosphate to form 1-acyl-sn-glycerol 3-phosphate (lysophosphatidic acid or LPA). The next three steps are localized to the endoplasmic reticulum membrane. The enzyme 1-acyl-sn-glycerol-3-phosphate acyltransferase converts LPA into phosphatidic acid (1,2-diacyl-sn-glycerol 3-phosphate) by esterifying an acyl-group to the sn-2 position of the glycerol backbone. Next, magnesium-dependent phosphatidate phosphatase catalyzes the conversion of phosphatidic acid into diacylglycerol. Last, the enzyme diacylglycerol O-acyltransferase synthesizes triacylglycerol from diacylglycerol and a fatty acyl-CoA.

Reactions and transport:
1. NADH + Dihydroxyacetone phosphate + Hydrogen Ion => NAD + Glycerol 3-phosphate; enzyme: Glycerol-3-phosphate dehydrogenase [NAD(+)], cytoplasmic (GPD1)
2. Pentadecanoyl-CoA + Glycerol 3-phosphate => Coenzyme A + LPA(15:0/0:0); enzyme: Dihydroxyacetone phosphate acyltransferase (GNPAT)
3. Transport: LPA(15:0/0:0) [Mitochondrial Outer Membrane] => LPA(15:0/0:0) [Endoplasmic Reticulum Membrane]
4. LPA(15:0/0:0) + Stearidonoyl-CoA => Coenzyme A + PA(15:0/18:4(6Z,9Z,12Z,15Z)); enzyme: 1-acyl-sn-glycerol-3-phosphate acyltransferase alpha (AGPAT1)
5. Water + PA(15:0/18:4(6Z,9Z,12Z,15Z)) => DG(15:0/18:4(6Z,9Z,12Z,15Z)/0:0) + Phosphate; enzyme: Lipin 1 (LPIN1)
6. Meadoyl-CoA + DG(15:0/18:4(6Z,9Z,12Z,15Z)/0:0) => Coenzyme A + TG(15:0/18:4(6Z,9Z,12Z,15Z)/20:3(5Z,8Z,11Z)); enzyme: Diacylglycerol O-acyltransferase 1 (DGAT1)

Linked pathways:
Glycolysis via Dihydroxyacetone phosphate

Proteins:
Glycerol-3-phosphate dehydrogenase [NAD(+)], cytoplasmic (GPD1, Q5EA88); Dihydroxyacetone phosphate acyltransferase (GNPAT, A4IF87); Lipin 1 (LPIN1, E1BPE8); Diacylglycerol O-acyltransferase 1 (DGAT1, Q8MK44); 1-acyl-sn-glycerol-3-phosphate acyltransferase alpha (AGPAT1, Q95JH2)

Metabolites:
Coenzyme A; DG(15:0/18:4(6Z,9Z,12Z,15Z)/0:0); Dihydroxyacetone phosphate; Glycerol 3-phosphate; Hydrogen Ion; LPA(15:0/0:0); Meadoyl-CoA; NAD; NADH; PA(15:0/18:4(6Z,9Z,12Z,15Z)); Pentadecanoyl-CoA; Phosphate; Stearidonoyl-CoA; TG(15:0/18:4(6Z,9Z,12Z,15Z)/20:3(5Z,8Z,11Z)); Water